A KEGG organism pathway
Organism: Helicobacter pylori UM299 (Prokaryotes > Bacteria > Campylobacterota > Helicobacter)
Derived from the reference map by orthology, which does not show that the pathway is active here.

[Interactions and regulation (reference wiring, genes placed by orthology)]
beta-Lactam antibiotics inhibits K749_01700 [mrcA], K749_05960 [mrdA], K749_06005 [ftsI] and the complex of K749_01760 [acrB] + K749_01755 [acrA] + K749_01750 [tolC]/K749_06505 [tolC].

[Genes]
K749_01755: membrane protein [K03585]
K749_01760: acriflavin resistance protein [K18138]
K749_01750: membrane protein [K12340]
K749_06505: lipase [K12340]
K749_01700: penicillin-binding protein [K05366; EC 2.4.99.28, 3.4.16.4]
K749_05960: penicillin-binding protein [K05515; EC 3.4.16.4]
K749_06005: cell division protein FstI [K03587; EC 3.4.16.4]

Name of this pathway: beta-Lactam resistance - Helicobacter pylori UM299
KEGG pathway hpym01501
Class: Human Diseases > Drug resistance: antimicrobial

The beta-lactam antibiotics are the most widely used group of antibiotics, which exert their effect by interfering with the structural crosslinking of peptidoglycans in bacterial cell walls. Over the past decades, a rapid increase in the number of beta-lactam-resistant clinical isolates is observed. Bacterial resistance to beta-lactam antibiotics can be achieved by any of the following strategies: producing inactivating enzymes called beta-lactamases, altering the beta-lactam targets of penicillin-binding proteins (PBPs), reducing transport of beta-lactams into the periplasmic space via changes in porins, and using the mechanisms for exclusion of beta-lactams by way of efflux pumps. Resistance may result from intrinsic properties of organisms, through gene mutations, and through plasmid- and transposon-specified genes.
